iYL1228 strain model KP12777: Membrane Lipid Metabolism
Organism: Klebsiella pneumoniae strain KP12777
41 reactions and 16 genes.

- FAD + Stearoyl-CoA (n-C18:0CoA) <-> FADH2 + Trans-Octadec-2-enoyl-CoA in the cytosol. Acyl-CoA dehydrogenase (octadecanoyl-CoA), encoded by fadE [KPN_00235].
- (S)-3-Hydroxyoctadecanoyl-CoA <-> H2O + Trans-Octadec-2-enoyl-CoA in the cytosol. 3-hydroxyacyl-CoA dehydratase (3-hydroxyoctadecanoyl-CoA) (EC 4.2.1.134, 4.2.1.17), encoded by fadB [KPN_04340] or yfcX [KPN_02723].
- (S)-3-Hydroxybutanoyl-CoA <-> Crotonoyl-CoA + H2O in the cytosol. 3-hydroxyacyl-CoA dehydratase (3-hydroxybutanoyl-CoA) (EC 4.2.1.150, 4.2.1.17, 4.2.1.55), encoded by yfcX [KPN_02723] or fadB [KPN_04340].
- Butanoyl-CoA + FAD <-> Crotonoyl-CoA + FADH2 in the cytosol. Acyl-CoA dehydrogenase (butanoyl-CoA) (EC 1.3.3.6, 1.3.8.1, 1.3.8.7), encoded by fadE [KPN_00235].
- (S)-3-Hydroxyhexanoyl-CoA <-> H2O + Trans-Hex-2-enoyl-CoA in the cytosol. 3-hydroxyacyl-CoA dehydratase (3-hydroxyhexanoyl-CoA) (EC 4.2.1.17, 4.2.1.74), encoded by yfcX [KPN_02723] or fadB [KPN_04340].
- FAD + Hexanoyl-CoA (n-C6:0CoA) <-> FADH2 + Trans-Hex-2-enoyl-CoA in the cytosol. Acyl-CoA dehydrogenase (hexanoyl-CoA) (EC 1.3.99.3), encoded by fadE [KPN_00235].
- (S)-3-Hydroxyoctanoyl-CoA <-> H2O + Trans-Oct-2-enoyl-CoA in the cytosol. 3-hydroxyacyl-CoA dehydratase (3-hydroxyoctanoyl-CoA) (EC 4.2.1.17, 4.2.1.74), encoded by yfcX [KPN_02723] or fadB [KPN_04340].
- FAD + Octanoyl-CoA (n-C8:0CoA) <-> FADH2 + Trans-Oct-2-enoyl-CoA in the cytosol. Acyl-CoA dehydrogenase (octanoyl-CoA) (EC 1.3.3.6, 1.3.8.7, 1.3.8.8), encoded by fadE [KPN_00235].
- (S)-3-Hydroxydecanoyl-CoA <-> Trans-Dec-2-enoyl-CoA + H2O in the cytosol. 3-hydroxyacyl-CoA dehydratase (3-hydroxydecanoyl-CoA) (EC 4.2.1.17, 4.2.1.74), encoded by fadB [KPN_04340] or yfcX [KPN_02723].
- Decanoyl-CoA (n-C10:0CoA) + FAD <-> Trans-Dec-2-enoyl-CoA + FADH2 in the cytosol. Acyl-CoA dehydrogenase (decanoyl-CoA) (EC 1.3.99.3), encoded by fadE [KPN_00235].
- (S)-3-Hydroxydodecanoyl-CoA <-> Trans-Dodec-2-enoyl-CoA + H2O in the cytosol. 3-hydroxyacyl-CoA dehydratase (3-hydroxydodecanoyl-CoA) (EC 4.2.1.17, 4.2.1.74), encoded by fadB [KPN_04340] or yfcX [KPN_02723].
- Dodecanoyl-CoA (n-C12:0CoA) + FAD <-> Trans-Dodec-2-enoyl-CoA + FADH2 in the cytosol. Acyl-CoA dehydrogenase (dodecanoyl-CoA) (EC 1.3.3.6, 1.3.8.7, 1.3.8.8), encoded by fadE [KPN_00235].
- (S)-3-Hydroxytetradecanoyl-CoA <-> H2O + Trans-Tetradec-2-enoyl-CoA in the cytosol. 3-hydroxyacyl-CoA dehydratase (3-hydroxytetradecanoyl-CoA) (EC 4.2.1.17, 4.2.1.74), encoded by fadB [KPN_04340] or yfcX [KPN_02723].
- FAD + Tetradecanoyl-CoA (n-C14:0CoA) <-> FADH2 + Trans-Tetradec-2-enoyl-CoA in the cytosol. Acyl-CoA dehydrogenase (tetradecanoyl-CoA) (EC 1.3.3.6, 1.3.8.7, 1.3.8.8), encoded by fadE [KPN_00235].
- (S)-3-Hydroxyhexadecanoyl-CoA <-> H2O + Trans-Hexadec-2-enoyl-CoA in the cytosol. 3-hydroxyacyl-CoA dehydratase (3-hydroxyhexadecanoyl-CoA) (EC 4.2.1.17, 4.2.1.74), encoded by fadB [KPN_04340] or yfcX [KPN_02723].
- FAD + Palmitoyl-CoA (n-C16:0CoA) <-> FADH2 + Trans-Hexadec-2-enoyl-CoA in the cytosol. Acyl-CoA dehydrogenase (hexadecanoyl-CoA) (EC 1.3.3.6, 1.3.8.7, 1.3.8.8), encoded by fadE [KPN_00235].
- (S)-3-Hydroxybutanoyl-CoA + NAD+ -> Acetoacetyl-CoA + H+ + NADH in the cytosol. 3-hydroxyacyl-CoA dehydrogenase (acetoacetyl-CoA) (EC 1.1.1.35), encoded by yfcX [KPN_02723] or fadB [KPN_04340].
- Acetoacetyl-CoA + CoA -> 2 Acetyl-CoA in the cytosol. 3-ketoacyl-CoA thiolase (EC 2.3.1.9), encoded by yfcY [KPN_02724] or fadA [KPN_04339].
- Acetyl-CoA + ATP C10H12N5O13P3 + Bicarbonate -> ADP C10H12N5O10P2 + H+ + Malonyl CoA C24H33N7O19P3S + Phosphate in the cytosol. Acetyl-CoA carboxylase (EC 6.4.1.2), encoded by accD [KPN_02706] and accC [KPN_03665] and accA [KPN_00198] and accB [KPN_03664].
- Acyl carrier protein + Malonyl CoA C24H33N7O19P3S <-> CoA + Malonyl-[acyl-carrier protein] in the cytosol. Malonyl-CoA-ACP transacylase (EC 2.3.1.-, 2.3.1.0, 2.3.1.39), encoded by acpP [KPN_01092] and fabD [KPN_01090].
- Acetyl-ACP + H+ + Malonyl-[acyl-carrier protein] -> Acyl carrier protein + Acetoacetyl-ACP + CO2 in the cytosol. Beta-ketoacyl-ACP synthase (EC 2.3.1.-, 2.3.1.179, 2.3.1.180), encoded by fabF [KPN_01093] or fabB [KPN_02713].
- Acyl carrier protein + Acetyl-CoA <-> Acetyl-ACP + CoA in the cytosol. Acetyl-CoA ACP transacylase (EC 2.3.1.-, 2.3.1.179, 2.3.1.180), encoded by acpP [KPN_01092] and fabH [KPN_01089].
- Acetyl-CoA + H+ + Malonyl-[acyl-carrier protein] -> Acetoacetyl-ACP + CO2 + CoA in the cytosol. Beta-ketoacyl-ACP synthase (2) (EC 2.3.1.180), encoded by fabH [KPN_01089].
- H+ + Malonyl-[acyl-carrier protein] -> Acetyl-ACP + CO2 in the cytosol. Malonyl-ACP decarboxylase (EC 2.3.1, 4.1.1.87), encoded by fabB [KPN_02713] or (KPN_01561 and KPN_01560).
- (S)-3-Hydroxyhexanoyl-CoA + NAD+ -> 3-Oxohexanoyl-CoA + H+ + NADH in the cytosol. 3-hydroxyacyl-CoA dehydrogenase (3-oxohexanoyl-CoA) (EC 1.1.1.211, 1.1.1.35), encoded by yfcX [KPN_02723] or fadB [KPN_04340].
- 3-Oxohexanoyl-CoA + CoA -> Acetyl-CoA + Butanoyl-CoA in the cytosol. Acetyl-CoA C-acyltransferase (butanoyl-CoA) (r) (EC 2.3.1.16, 2.3.1.9), encoded by fadA [KPN_04339] or yfcY [KPN_02724].
- (S)-3-Hydroxyoctanoyl-CoA + NAD+ -> 3-Oxooctanoyl-CoA + H+ + NADH in the cytosol. 3-hydroxyacyl-CoA dehydrogenase (3-oxooctanoyl-CoA) (EC 1.1.1.211, 1.1.1.35), encoded by fadB [KPN_04340] or yfcX [KPN_02723].
- 3-Oxooctanoyl-CoA + CoA -> Acetyl-CoA + Hexanoyl-CoA (n-C6:0CoA) in the cytosol. Acetyl-CoA C-acyltransferase (hexanoyl-CoA) (r) (EC 2.3.1.9), encoded by fadA [KPN_04339] or yfcY [KPN_02724].
- (S)-3-Hydroxydecanoyl-CoA + NAD+ -> 3-Oxodecanoyl-CoA + H+ + NADH in the cytosol. 3-hydroxyacyl-CoA dehydrogenase (3-oxodecanoyl-CoA) (EC 1.1.1.211, 1.1.1.35), encoded by fadB [KPN_04340] or yfcX [KPN_02723].
- 3-Oxodecanoyl-CoA + CoA -> Acetyl-CoA + Octanoyl-CoA (n-C8:0CoA) in the cytosol. Acetyl-CoA C-acyltransferase (octanoyl-CoA) (r) (EC 2.3.1.16, 2.3.1.9), encoded by yfcY [KPN_02724] or fadA [KPN_04339].
- (S)-3-Hydroxydodecanoyl-CoA + NAD+ -> 3-Oxododecanoyl-CoA + H+ + NADH in the cytosol. 3-hydroxyacyl-CoA dehydrogenase (3-oxododecanoyl-CoA) (EC 1.1.1.211, 1.1.1.35), encoded by fadB [KPN_04340] or yfcX [KPN_02723].
- 3-Oxododecanoyl-CoA + CoA -> Acetyl-CoA + Decanoyl-CoA (n-C10:0CoA) in the cytosol. Acetyl-CoA C-acyltransferase (decanoyl-CoA) (r) (EC 2.3.1.9), encoded by fadA [KPN_04339] or yfcY [KPN_02724].
- (S)-3-Hydroxytetradecanoyl-CoA + NAD+ -> 3-Oxotetradecanoyl-CoA + H+ + NADH in the cytosol. 3-hydroxyacyl-CoA dehydrogenase (3-oxotetradecanoyl-CoA) (EC 1.1.1.211, 1.1.1.35), encoded by fadB [KPN_04340] or yfcX [KPN_02723].
- 3-Oxotetradecanoyl-CoA + CoA -> Acetyl-CoA + Dodecanoyl-CoA (n-C12:0CoA) in the cytosol. Acetyl-CoA C-acyltransferase (dodecanoyl-CoA) (r) (EC 2.3.1.16, 2.3.1.9), encoded by yfcY [KPN_02724] or fadA [KPN_04339].
- (S)-3-Hydroxyhexadecanoyl-CoA + NAD+ -> 3-Oxohexadecanoyl-CoA + H+ + NADH in the cytosol. 3-hydroxyacyl-CoA dehydrogenase (3-oxohexadecanoyl-CoA) (EC 1.1.1.211, 1.1.1.35), encoded by yfcX [KPN_02723] or fadB [KPN_04340].
- 3-Oxohexadecanoyl-CoA + CoA -> Acetyl-CoA + Tetradecanoyl-CoA (n-C14:0CoA) in the cytosol. Acetyl-CoA C-acyltransferase (tetradecanoyl-CoA) (r) (EC 2.3.1.155, 2.3.1.16, 2.3.1.9), encoded by yfcY [KPN_02724] or fadA [KPN_04339].
- (S)-3-Hydroxyoctadecanoyl-CoA + NAD+ -> 3-Oxooctadecanoyl-CoA + H+ + NADH in the cytosol. 3-hydroxyacyl-CoA dehydrogenase (3-oxooctadecanoyl-CoA) (EC 1.1.1.35), encoded by fadB [KPN_04340] or yfcX [KPN_02723].
- 3-Oxooctadecanoyl-CoA + CoA -> Acetyl-CoA + Palmitoyl-CoA (n-C16:0CoA) in the cytosol. Acetyl-CoA acyltransferase (hexadecanoyl-CoA), (r), encoded by fadA [KPN_04339] or yfcY [KPN_02724].
- Hexadecenoyl-CoA (n-C16:1CoA) -> Trans-Hexadec-2-enoyl-CoA in the cytosol. 3-cis-2-trans-enoyl-CoA isomerase (EC 5.3.3.8), encoded by fadB [KPN_04340].
- Octadecenoyl-CoA (n-C18:1CoA) -> Trans-Octadec-2-enoyl-CoA in the cytosol. 3-cis-2-trans-enoyl-CoA isomerase (EC 5.3.3.8), encoded by fadB [KPN_04340].
- Tetradecenoyl-CoA (n-C14:1CoA) -> Trans-Tetradec-2-enoyl-CoA in the cytosol. 3-cis-2-trans-enoyl-CoA isomerase (EC 5.3.3.8), encoded by fadB [KPN_04340].